One subsystem of Path2Models BMID000000141193, a genome-scale metabolic model of Capnocytophaga ochracea (strain ATCC 27872 / DSM 7271 / JCM 12966 / VPI 2845): 13 reactions and 16 genes.
The model assigns no subsystems; reactions are grouped by the KEGG pathway of their KEGG reaction, so a group may be only a fragment of its pathway. Arrows are two-way because the pipeline did not curate directions.

- H(+) + D-tagatose 1,6-bisphosphate + ADP <=> ATP + D-tagatofuranose 6-phosphate(2-) in the intracellular. ATP:D-tagatose-6-phosphate 1-phosphotransferase (EC 2.7.1.11, 2.7.1.144, 2.7.1.145, 2.7.1.56), encoded by pfkA.
- 2 H(+) + D-tagatose 1,6-bisphosphate + CDP <=> CTP(3-) + D-tagatofuranose 6-phosphate(2-) in the intracellular. CTP:D-Tagatose 6-phosphate 1-phosphotransferase (EC 2.7.1.11), encoded by pfkA.
- 2 H(+) + D-tagatose 1,6-bisphosphate + UDP <=> UTP (3-) + D-tagatofuranose 6-phosphate(2-) in the intracellular. UTP:D-Tagatose 6-phosphate 1-phosphotransferase (EC 2.7.1.11), encoded by pfkA.
- 2 H(+) + D-tagatose 1,6-bisphosphate + IDP <=> ITP(3-) + D-tagatofuranose 6-phosphate(2-) in the intracellular. ITP:D-Tagatose 6-phosphate 1-phosphotransferase (EC 2.7.1.11), encoded by pfkA.
- D-tagatofuranose 6-phosphate(2-) <=> D-galactose 6-phosphate in the intracellular. D-Galactose 6-phosphate ketol-isomerase (EC 5.3.1.26), encoded by MetaCyc_GH5D_811_MONOMER.
- H(+) + diphosphate(3-) + UDP-alpha-D-galactose <=> H(+) + UTP (3-) + alpha-D-galactose 1-phosphate(2-) in the intracellular. UTP:alpha-D-galactose-1-phosphate uridylyltransferase (EC 2.7.7.10), encoded by COCH_RS07610.
- alpha-D-galactose 1-phosphate(2-) + UDP-D-glucose(2-) <=> alpha-D-glucose 1-phosphate(2-) + UDP-alpha-D-galactose in the intracellular. UDP-glucose:alpha-D-galactose-1-phosphate uridylyltransferase (EC 2.7.7.12), encoded by COCH_RS07610 or MetaCyc_GH5D_1555_MONOMER.
- alpha-D-glucose 6-phosphate(2-) <=> alpha-D-glucose 1-phosphate(2-) in the intracellular. alpha-D-Glucose 1-phosphate 1,6-phosphomutase (EC 5.4.2.10, 5.4.2.2, 5.4.2.5, 5.4.2.6, 5.4.2.8), encoded by MetaCyc_GH5D_2123_MONOMER.
- UDP-D-glucose(2-) <=> UDP-alpha-D-galactose in the intracellular. UDP-glucose 4-epimerase (EC 5.1.3.2), encoded by galE or COCH_RS06605 or MetaCyc_GH5D_943_MONOMER.
- H(+) + alpha-D-galactose 1-phosphate(2-) + ADP <=> ATP + D-galactopyranose in the intracellular. ATP:D-galactose 1-phosphotransferase (EC 2.7.1.6), encoded by COCH_RS07620.
- H2O + lactose <=> D-galactopyranose + alpha-D-glucose in the intracellular. Lactose galactohydrolase (EC 3.2.1.108, 3.2.1.23), encoded by COCH_RS00990 or COCH_RS03000 or COCH_RS05085 or galA or COCH_RS09090.
- H2O + galactan <=> galactan + D-galactopyranose in the intracellular. Galactan galactohydrolase (EC 3.2.1.23), encoded by COCH_RS00990 or COCH_RS03000 or COCH_RS05075 or COCH_RS05085 or galA or COCH_RS09090.
- sucrose + H2O <=> beta-D-fructofuranose + D-glucopyranose in the intracellular. sucrose glucohydrolase (EC 3.2.1.10, 3.2.1.20, 3.2.1.26, 3.2.1.48), encoded by COCH_RS03175.

Genes: pfkA, COCH_RS03175, COCH_RS00990, COCH_RS03000, COCH_RS05085, galA, COCH_RS09090, galE, COCH_RS06605, MetaCyc_GH5D_943_MONOMER, COCH_RS07610, MetaCyc_GH5D_1555_MONOMER, COCH_RS07620, COCH_RS05075, MetaCyc_GH5D_811_MONOMER, MetaCyc_GH5D_2123_MONOMER

Subsystem: Galactose metabolism